One subsystem of Lactobacillus plantarum strain I61 (Tjmoutinho/Lactobacillus), a genome-scale metabolic model of Lactiplantibacillus plantarum: 4 reactions and 5 genes.
The model file names no subsystems; reactions are grouped by the subsystem or pathway that their identifiers have in BiGG, VMH, KEGG or MetaCyc, so a group may be only a fragment of its pathway.

reaction | equation | compartment | EC | gene rule | PMID
dTDPglucose 4,6-hydro-lyase | dTDPglucose -> H2O + dTDP-4-oxo-6-deoxy-D-glucose | cytosol | 4.2.1.46 | 1590_._324_._peg_._2313 | -
1D-myo-Inositol 3-phosphate phosphohydrolase | H2O + Inositol 3-phosphate -> Phosphate + L-Inositol | cytosol | 3.1.3.25 | 1590_._324_._peg_._1301 | -
ATP:streptomycin 6-phosphotransferase | ATP + Streptomycin <-> ADP + Streptomycin 6-phosphate | cytosol | 2.7.1.72 | 1590_._324_._peg_._1457 or 1590_._324_._peg_._2593 | -
ATP:D-glucose 6-phosphotransferase | ATP + D-Glucose <-> ADP + H+ + D-glucose-6-phosphate | cytosol | 2.7.1.1, 2.7.1.2 | 1590_._324_._peg_._154 | -

Genes: 1590_._324_._peg_._2313, 1590_._324_._peg_._1301, 1590_._324_._peg_._1457, 1590_._324_._peg_._2593, 1590_._324_._peg_._154

Subsystem: Streptomycin biosynthesis